One subsystem of AGORA2 Salmonella enterica subsp enterica serovar Typhimurium str 4 74, a genome-scale metabolic model of Salmonella enterica subsp enterica serovar Typhimurium str 4 74, version 2.01: 4 reactions and 4 genes.

1. NADH:hydroxylamine oxidoreductase
   H2O + NAD+ + Ammonium <-> 2 H+ + Hydroxylamine + NADH  (cytosol)
   Genes: AX02_RS08550 or WP_000458775.1

2. nitric oxide dioxygenase, EC 1.14.12.17
   NADH + 2 Nitric oxide + 2 O2 -> H+ + NAD+ + 2 Nitrate  (cytosol)
   Genes: 909946.3.2715_88.peg
   MetaNetX MNXR3849

3. nitric oxide dioxygenase, EC 1.14.12.17
   NADPH + 2 Nitric oxide + 2 O2 -> H+ + NADP+ + 2 Nitrate  (cytosol)
   Genes: 909946.3.2715_88.peg
   MetaNetX MNXR3850

4. Ureidoglycolate hydrolase, EC 3.5.3.19
   H2O + 2 H+ + (-)-Ureidoglycolate -> CO2 + glyoxylate + 2 Ammonium  (cytosol)
   Genes: AX02_RS06520
   MetaNetX MNXR84388

Subsystem: Nitrogen metabolism